1069640.6 (emmamglass/ProbioticsAndWomensHealth): Pantothenate and CoA biosynthesis
Organism: Sneathia vaginalis
7 reactions and 5 genes.
The model file names no subsystems; reactions are grouped by the subsystem or pathway that their identifiers have in BiGG, VMH, KEGG or MetaCyc, so a group may be only a fragment of its pathway.
Gene identifiers with a prefix, such as sns:VC03_04070, appear to be sequence matches in KEGG and can belong to other species.

1. (R)-Pantoate:NADP+ 2-oxidoreductase, EC 1.1.1.169
   Pantoate + NADP ⇌ 2-Dehydropantoate + NADPH + H+  (cytosol)
   Genes: sns:VC03_04070

2. CoA:apo-[acyl-carrier-protein] pantetheinephosphotransferase, EC 2.7.8.-, 2.7.8.7
   apo-ACP + CoA ⇌ ACP + Adenosine 3-5-bisphosphate  (cytosol)
   Genes: sns:VC03_06170

3. ATP:pantothenate 4'-phosphotransferase, EC 2.7.1.33
   ATP + PAN ⇌ ADP + H+ + 4-phosphopantothenate  (cytosol)

4. (R)-4'-Phosphopantothenate:L-Cysteine Ligase, EC 6.3.2.5
   4-phosphopantothenate + CTP + L-Cysteine → PPi + CMP + 2 H+ + (R)-4'-Phosphopantothenoyl-L-cysteine  (cytosol)
   Genes: sns:VC03_01180

5. N-[(R)-4'-Phosphopantothenoyl]-L-cysteine carboxy-lyase, EC 4.1.1.36
   (R)-4'-Phosphopantothenoyl-L-cysteine + H+ → CO2 + Phosphopantetheine  (cytosol)
   Genes: sns:VC03_01180

6. Pantetheine-Phosphate Adenylyltransferase, EC 2.7.7.3
   Phosphopantetheine + ATP → PPi + Dephospho-CoA  (cytosol)
   Genes: sns:VC03_03885

7. Dephospho-Coa Kinase, EC 2.7.1.24
   Dephospho-CoA + ATP → ADP + CoA + H+  (cytosol)
   Genes: sns:VC03_06260

Genes: sns:VC03_06260, sns:VC03_03885, sns:VC03_04070, sns:VC03_01180, sns:VC03_06170